aspirin triggered resolvin E biosynthesis in an organism or community that the file does not name
Subsystem of agita_genomic (mishakula-group/Dechloromonas_agitata_GSM), a genome-scale metabolic model of an organism or community that the file does not name. It holds 9 reactions and 1 gene.

1. Phosphatidylcholine 2-acylhydrolase (rxn05965_c0), EC 3.1.1.4
   H2O-c0 + Lecithin-c0 <=> H+-c0 + Carboxylic acid-c0 + 2-Lysolecithin  (cytosol)
   Genes: NZ_KI912532_1_2505450_2504419

2. Plasmenylethanolamine 2-acylhydrolase (rxn07256_c0), EC 3.1.1.4
   H2O-c0 + Plasmenylethanolamine <=> H+-c0 + Carboxylic acid-c0 + 1-Alkenylglycerophosphoethanolamine  (cytosol)
   Genes: NZ_KI912532_1_2505450_2504419

3. Plasmanylcholine 2-acylhydrolase (PLA2), EC 3.1.1.4
   H2O-c0 + 1-Radyl-2-acyl-sn-glycero-3-phosphocholine <=> H+-c0 + Carboxylic acid-c0 + 1-Alkyl-sn-glycero-3-phosphocholine-c0  (cytosol)
   Genes: NZ_KI912532_1_2505450_2504419

4. Plasmenylcholine 2-acylhydrolase (rxn11977_c0), EC 3.1.1.4
   H2O-c0 + Plasmenylcholine <=> H+-c0 + Carboxylic acid-c0 + 1-Alkenylglycerophosphocholine  (cytosol)
   Genes: NZ_KI912532_1_2505450_2504419

5. Plasmenylcholine 2-acylhydrolase (rxn06312_c0), EC 3.1.1.4
   H2O-c0 + Plasmenylcholine <=> H+-c0 + Alkanate + 1-Alkenylglycerophosphocholine  (cytosol)
   Genes: NZ_KI912532_1_2505450_2504419

6. Phospholipase A2 (phosphatidate, n-C14:0) (periplasm) (rxn09145_c0), EC 3.1.1.4
   H2O-c0 + 1,2-ditetradecanoyl-sn-glycerol 3-phosphate-c0 => 2 H+-c0 + Myristic acid + 1-tetradecanoyl-sn-glycerol 3-phosphate-c0  (cytosol)
   Genes: NZ_KI912532_1_2505450_2504419

7. Phospholipase A2 (phosphatidate, n-C18:0) (periplasm) (rxn09149_c0), EC 3.1.1.4
   H2O-c0 + 1,2-dioctadecanoyl-sn-glycerol 3-phosphate-c0 => 2 H+-c0 + ocdca-c0 + 1-octadecanoyl-sn-glycerol 3-phosphate-c0  (cytosol)
   Genes: NZ_KI912532_1_2505450_2504419

8. Phospholipase A2 (phosphatidylglycerol, n-C12:0) (periplasm) (rxn09158_c0), EC 3.1.1.4
   H2O-c0 + Phosphatidylglycerol didodecanoyl => H+-c0 + ddca + 1-Acyl-sn-glycero-3-phosphoglycerol dodecanoyl  (cytosol)
   Genes: NZ_KI912532_1_2505450_2504419

9. Phospholipase A2 (phosphatidylglycerol, n-C14:0) (periplasm) (rxn09159_c0), EC 3.1.1.4
   H2O-c0 + Phosphatidylglycerol ditetradecanoyl => H+-c0 + Myristic acid + 1-Acyl-sn-glycero-3-phosphoglycerol tetradecanoyl  (cytosol)
   Genes: NZ_KI912532_1_2505450_2504419